Path2Models BMID000000140682: Steroid hormone biosynthesis
Organism: Zygosaccharomyces rouxii (strain ATCC 2623 / CBS 732 / NBRC 1130 / NCYC 568 / NRRL Y-229)
4 reactions and 1 gene.
The model assigns no subsystems; reactions are grouped by the KEGG pathway of their KEGG reaction, so a group may be only a fragment of its pathway. Arrows are two-way because the pipeline did not curate directions.

reaction | equation | compartment | EC | gene rule | PMID
MNXR3033_i: Estradiol-17beta:NAD+ 17-oxidoreductase | H(+) + NADH(2-) + estrone <-> 17beta-estradiol + NAD(+) | intracellular | 1.1.1.51, 1.1.1.62 | ZYRO0F08756g | -
MNXR3028_i: Estradiol-17beta:NADP+ 17-oxidoreductase | H(+) + estrone + NADPH <-> 17beta-estradiol + NADP(+) | intracellular | 1.1.1.51, 1.1.1.62 | ZYRO0F08756g | -
MNXR5485_i: Estriol:NADP+ 17-oxidoreductase | H(+) + 16alpha-hydroxyestrone + NADPH <-> estriol + NADP(+) | intracellular | 1.1.1.62 | ZYRO0F08756g | -
MNXR5586_i: Estriol:NAD+ 17-oxidoreductase | H(+) + NADH(2-) + 16alpha-hydroxyestrone <-> estriol + NAD(+) | intracellular | 1.1.1.62 | ZYRO0F08756g | -